One subsystem of bin55.mdl (vicru93/Community-scale-metabolic-modelling-in-AD), a genome-scale metabolic model of an organism or community that the file does not name: 17 reactions and 31 genes.
The model file names no subsystems; reactions are grouped by the subsystem or pathway that their identifiers have in BiGG, VMH, KEGG or MetaCyc, so a group may be only a fragment of its pathway.

1. L-serine ammonia-lyase, EC 4.3.1.17, 4.3.1.19
   L-Serine => NH3 + Pyruvate  (cytosol)
   Genes: bin55.fa_assembly.RAST.CDS.1095

2. ATP:L-aspartate 4-phosphotransferase, EC 2.7.2.4
   ATP + L-Aspartate <=> ADP + 4-Phospho-L-aspartate  (cytosol)
   Genes: bin55.fa_assembly.RAST.CDS.1414_mRNA and bin55.fa_assembly.RAST.CDS.1414

3. L-Aspartate-4-semialdehyde:NADP+ oxidoreductase (phosphorylating), EC 1.2.1.11
   NADPH + H+ + 4-Phospho-L-aspartate => NADP + Phosphate + L-Aspartate4-semialdehyde  (cytosol)
   Genes: bin55.fa_assembly.RAST.CDS.1413_mRNA and bin55.fa_assembly.RAST.CDS.1413

4. Aminoacetone:oxygen oxidoreductase(deaminating)(flavin-containing), EC 1.4.3.4, 1.4.3.21
   H2O + O2 + Aminoacetone => NH3 + H2O2 + 2-Oxopropanal  (cytosol)
   Genes: bin55.fa_assembly.RAST.CDS.1938_mRNA and bin55.fa_assembly.RAST.CDS.1938

5. L-Serine:glyoxylate aminotransferase, EC 2.6.1.45
   Glyoxalate + L-Serine <=> Glycine + Hydroxypyruvate  (cytosol)
   Genes: bin55.fa_assembly.RAST.CDS.1350_mRNA and bin55.fa_assembly.RAST.CDS.1350

6. glycine:lipoylprotein oxidoreductase (decarboxylating and acceptor-aminomethylating), EC 1.4.4.2
   Glycine + H+ + Lipoylprotein => CO2 + S-Aminomethyldihydrolipoylprotein  (cytosol)
   Genes: (bin55.fa_assembly.RAST.CDS.569 and bin55.fa_assembly.RAST.CDS.569_mRNA) or (bin55.fa_assembly.RAST.CDS.568 and bin55.fa_assembly.RAST.CDS.568_mRNA)

7. S-aminomethyldihydrolipoylprotein:(6S)-tetrahydrofolate aminomethyltransferase (ammonia-forming), EC 2.1.2.10
   Tetrahydrofolate + S-Aminomethyldihydrolipoylprotein => NH3 + 5-10-Methylenetetrahydrofolate + Dihydrolipolprotein  (cytosol)
   Genes: bin55.fa_assembly.RAST.CDS.567 and bin55.fa_assembly.RAST.CDS.566_mRNA and bin55.fa_assembly.RAST.CDS.567_mRNA and bin55.fa_assembly.RAST.CDS.566

8. dihydrolipoylprotein:NAD+ oxidoreductase, EC 1.8.1.4
   NAD + Dihydrolipolprotein <=> NADH + H+ + Lipoylprotein  (cytosol)
   Genes: bin55.fa_assembly.RAST.CDS.1364 and bin55.fa_assembly.RAST.CDS.1364_mRNA

9. Succinyl-CoA:glycine C-succinyl-transferase(decarboxylating), EC 2.3.1.37
   Glycine + H+ + Succinyl-CoA => CoA + CO2 + 5-Aminolevulinate  (cytosol)

10. L-threonine acetaldehyde-lyase (glycine-forming), EC 4.1.2.5
   Glycine + Acetaldehyde => L-Threonine  (cytosol)

11. 3-Phospho-D-glycerate:NAD+ 2-oxidoreductase, EC 1.1.1.95
   NAD + 3-Phosphoglycerate <=> NADH + H+ + 3-Phosphonooxypyruvate  (cytosol)
   Genes: bin55.fa_assembly.RAST.CDS.746_mRNA and bin55.fa_assembly.RAST.CDS.2157_mRNA and bin55.fa_assembly.RAST.CDS.2157 and bin55.fa_assembly.RAST.CDS.746 and bin55.fa_assembly.RAST.CDS.1761_mRNA and bin55.fa_assembly.RAST.CDS.1761

12. D-serine ammonia-lyase, EC 4.3.1.18
   D-Serine => NH3 + Pyruvate  (cytosol)
   Genes: bin55.fa_assembly.RAST.CDS.842_mRNA and bin55.fa_assembly.RAST.CDS.1141 and bin55.fa_assembly.RAST.CDS.1141_mRNA and bin55.fa_assembly.RAST.CDS.842

13. L-serine hydro-lyase [adding 1-C-(indol-3-yl)glycerol 3-phosphate; L-tryptophan and glyceraldehyde-3-phosphate-forming], EC 4.2.1.20
   L-Serine + Indoleglycerol phosphate => H2O + L-Tryptophan + Glyceraldehyde3-phosphate  (cytosol)
   Genes: bin55.fa_assembly.RAST.CDS.1189 and bin55.fa_assembly.RAST.CDS.1189_mRNA

14. Glycine:2-oxoglutarate aminotransferase, EC 2.6.1.4, 2.6.1.44
   L-Glutamate + Glyoxalate => 2-Oxoglutarate + Glycine  (cytosol)

15. Trimethylaminoacetate:L-homosysteine S-methyltransferase, EC 2.1.1.5
   BET + Homocysteine => L-Methionine + Dimethylglycine  (cytosol)

16. S-Adenosyl-L-methionine:glycine N-methyltransferase, EC 2.1.1.20, 2.1.1.156, 2.1.1.162
   S-Adenosyl-homocysteine + H+ + Sarcosine => S-Adenosyl-L-methionine + Glycine  (cytosol)

17. Glycine:ferricytochrome-c oxidoreductase (deaminating), EC 1.4.2.1
   NH3 + Glyoxalate + 2 H+ + 2 Cytochrome c2+ => H2O + Glycine + 2 Cytochrome c3+  (cytosol)

Subsystem: Glycine, serine and threonine metabolism